A KEGG organism pathway
Organism: Corynebacterium pseudotuberculosis PAT10 (Prokaryotes > Bacteria > Actinomycetota > Corynebacterium)
Projected from a reference pathway through KEGG orthologs, so not all of it need apply to this organism.

[Reaction sequence 1]
1) Pantothenate => D-4'-Phosphopantothenate. ATP + Pantothenate <=> ADP + D-4'-Phosphopantothenate (R03018, EC 2.7.1.33). Catalysed by type I pantothenate kinase: coaA (CpPAT10_0725).
2) D-4'-Phosphopantothenate => (R)-4'-Phosphopantothenoyl-L-cysteine. CTP + D-4'-Phosphopantothenate + L-Cysteine <=> CMP + Diphosphate + (R)-4'-Phosphopantothenoyl-L-cysteine (R04231, EC 6.3.2.5). Catalysed by phosphopantothenoylcysteine decarboxylase / phosphopantothenate---cysteine ligase: coaBC (CpPAT10_1121).
3) (R)-4'-Phosphopantothenoyl-L-cysteine => Pantetheine 4'-phosphate. (R)-4'-Phosphopantothenoyl-L-cysteine <=> Pantetheine 4'-phosphate + CO2 (R03269, EC 4.1.1.36). Catalysed by phosphopantothenoylcysteine decarboxylase / phosphopantothenate---cysteine ligase: coaBC.
4) Pantetheine 4'-phosphate <=> Dephospho-CoA. ATP + Pantetheine 4'-phosphate <=> Diphosphate + Dephospho-CoA (R03035, EC 2.7.7.3). Catalysed by pantetheine-phosphate adenylyltransferase: coaD (CpPAT10_0919).
5) Dephospho-CoA => CoA. ATP + Dephospho-CoA <=> ADP + CoA (R00130, EC 2.7.1.24). Catalysed by dephospho-CoA kinase: coaE (CpPAT10_0932).

[Reaction sequence 2 (genes listed for only part of it)]
1) L-Valine <=> 3-Methyl-2-oxobutanoic acid. L-Valine + 2-Oxoglutarate <=> 3-Methyl-2-oxobutanoic acid + L-Glutamate (R01214, EC 2.6.1.42). Catalysed by branched-chain amino acid aminotransferase: ilvE (CpPAT10_1429).
2) 3-Methyl-2-oxobutanoic acid => 2-Dehydropantoate. Reaction R01226. No gene is listed for this step.
3) 2-Dehydropantoate <=> (R)-Pantoate. (R)-Pantoate + NADP+ <=> 2-Dehydropantoate + NADPH + H+ (R02472, EC 1.1.1.169). Catalysed by 2-dehydropantoate 2-reductase: panE (CpPAT10_0752).
4) New starting compound: L-Aspartate => beta-Alanine. Reaction R00489. No gene is listed for this step.
5) (R)-Pantoate + beta-Alanine => Pantothenate. ATP + (R)-Pantoate + beta-Alanine <=> AMP + Diphosphate + Pantothenate (R02473, EC 6.3.2.1). Catalysed by pantoate--beta-alanine ligase: panC (CpPAT10_1786).

[Further reactions]
* CoA + Apo-[acyl-carrier protein] => Acyl-carrier protein + Adenosine 3',5'-bisphosphate. CoA + Apo-[acyl-carrier protein] <=> Adenosine 3',5'-bisphosphate + Acyl-carrier protein (R01625, EC 2.7.8.7). Catalysed by holo-[acyl-carrier protein] synthase: acpS (CpPAT10_1645); enterobactin synthetase component D / holo-[acyl-carrier protein] synthase: entD (CpPAT10_1270).
* Acyl-carrier protein => Pantetheine 4'-phosphate + Apo-[acyl-carrier protein]. Acyl-carrier protein + H2O <=> Pantetheine 4'-phosphate + Apo-[acyl-carrier protein] (R01623, EC 3.1.4.14). Catalysed by [acyl-carrier-protein] phosphodiesterase: CpPAT10_1271.
* Pyruvate => (S)-2-Acetolactate. (S)-2-Acetolactate + CO2 <=> 2 Pyruvate (R00226, EC 2.2.1.6). Catalysed by acetolactate synthase I/III small subunit: ilvH (CpPAT10_0890).
* (S)-2-Acetolactate => (R)-2,3-Dihydroxy-3-methylbutanoate. (R)-2,3-Dihydroxy-3-methylbutanoate + NADP+ <=> (S)-2-Acetolactate + NADPH + H+ (R04439, EC 1.1.1.86). Catalysed by ketol-acid reductoisomerase: ilvC (CpPAT10_0891).
* (R)-2,3-Dihydroxy-3-methylbutanoate => 3-Methyl-2-oxobutanoic acid. (R)-2,3-Dihydroxy-3-methylbutanoate <=> 3-Methyl-2-oxobutanoic acid + H2O (R04441, EC 4.2.1.9). Catalysed by dihydroxy-acid dehydratase: ilvD (CpPAT10_0885).
* Pantetheine => Pantetheine 4'-phosphate. ATP + Pantetheine <=> ADP + Pantetheine 4'-phosphate (R02971, EC 2.7.1.33). Catalysed by type I pantothenate kinase: coaA.
* N-((R)-Pantothenoyl)-L-cysteine => (R)-4'-Phosphopantothenoyl-L-cysteine. ATP + N-((R)-Pantothenoyl)-L-cysteine <=> ADP + (R)-4'-Phosphopantothenoyl-L-cysteine (R04391, EC 2.7.1.33). Catalysed by type I pantothenate kinase: coaA.

The pathway described above: Pantothenate and CoA biosynthesis - Corynebacterium pseudotuberculosis PAT10
KEGG pathway cpz00770
Class: Metabolism > Metabolism of cofactors and vitamins

[Modules complete in this genome]
* Coenzyme A biosynthesis, pantothenate => CoA (M00120)
